Valine, leucine and isoleucine degradation in Frateuria aurantia DSM 6220
Subsystem of KBase model GCF_000242255.2, a genome-scale metabolic model of Frateuria aurantia DSM 6220. It holds 16 reactions and 10 genes.
The model file names no subsystems; reactions are grouped by the subsystem or pathway that their identifiers have in BiGG, VMH, KEGG or MetaCyc, so a group may be only a fragment of its pathway.

- NAD + 2-methyl-3-hydroxy-butyryl-CoA <-> NADH + H+ + 2-Methylacetoacetyl-CoA in the cytosol. (2S,3S)-3-hydroxy-2-methylbutanoyl-CoA:NAD+ oxidoreductase (EC 1.1.1.178, 1.1.1.35), encoded by FRAAU_RS09985.
- Acetyl-CoA + Propionyl-CoA <-> CoA + 2-Methylacetoacetyl-CoA in the cytosol. acetyl-CoA:propanoyl-CoA 2-C-acetyltransferase (EC 2.3.1.16, 2.3.1.9), encoded by FRAAU_RS11025 and FRAAU_RS11010 and FRAAU_RS04120 and FRAAU_RS09990.
- Dihydrolipoamide + Isobutyryl-CoA <-> CoA + S-(2-Methylpropionyl)-dihydrolipoamide in the cytosol. 2-methylpropanoyl-CoA:enzyme N6-(dihydrolipoyl)lysine S-(2-methylpropanoyl)transferase (EC 2.3.1.168), encoded by FRAAU_RS05650.
- Lipoamide + 2-Methyl-1-hydroxypropyl-TPP <-> TPP + S-(2-Methylpropionyl)-dihydrolipoamide in the cytosol. rxn07431 (EC 1.2.4.4), encoded by FRAAU_RS05660 and FRAAU_RS05655.
- TPP + H+ + 3MOP -> CO2 + 2-Methyl-1-hydroxybutyl-TPP in the cytosol. rxn07434 (EC 1.2.4.4), encoded by FRAAU_RS05660 and FRAAU_RS05655.
- Lipoamide + 2-Methyl-1-hydroxybutyl-TPP <-> TPP + S-(2-Methylbutanoyl)-dihydrolipoamide-E in the cytosol. rxn07435 (EC 1.2.4.4), encoded by FRAAU_RS05660 and FRAAU_RS05655.
- Lipoamide + 3-Methyl-1-hydroxybutyl-TPP <-> TPP + S-(3-Methylbutanoyl)-dihydrolipoamide-E in the cytosol. rxn07433 (EC 1.2.4.4), encoded by FRAAU_RS05660 and FRAAU_RS05655.
- TPP + H+ + 3-Methyl-2-oxobutanoate -> CO2 + 2-Methyl-1-hydroxypropyl-TPP in the cytosol. rxn07430 (EC 1.2.4.4), encoded by FRAAU_RS05660 and FRAAU_RS05655.
- TPP + H+ + 4MOP -> CO2 + 3-Methyl-1-hydroxybutyl-TPP in the cytosol. rxn07432 (EC 1.2.4.4), encoded by FRAAU_RS05660 and FRAAU_RS05655.
- Dihydrolipoamide + Isovaleryl-CoA <-> CoA + S-(3-Methylbutanoyl)-dihydrolipoamide-E in the cytosol. 3-methylbutanoyl-CoA:enzyme N6-(dihydrolipoyl)lysine S-(3-methylbutanoyl)transferase (EC 2.3.1.168), encoded by FRAAU_RS05650.
- Dihydrolipoamide + 2-Methylbutyryl-CoA <-> CoA + S-(2-Methylbutanoyl)-dihydrolipoamide-E in the cytosol. (S)-2-methylbutanoyl-CoA:enzyme N6-(dihydrolipoyl)lysine S-(2-methylbutanoyl)transferase (EC 2.3.1.168), encoded by FRAAU_RS05650.
- 2-Oxoglutarate + L-Isoleucine <-> L-Glutamate + 3MOP in the cytosol. L-Isoleucine:2-oxoglutarate aminotransferase (EC 2.6.1.42), encoded by FRAAU_RS09155.
- 2-Oxoglutarate + L-Valine <-> L-Glutamate + 3-Methyl-2-oxobutanoate in the cytosol. L-Valine:2-oxoglutarate aminotransferase (EC 2.6.1.42, 2.6.1.6), encoded by FRAAU_RS09155.
- 2-Oxoglutarate + L-Leucine <-> L-Glutamate + 4MOP in the cytosol. L-Leucine:2-oxoglutarate aminotransferase (EC 2.6.1.42, 2.6.1.6, 2.6.1.67), encoded by FRAAU_RS09155.
- H2O + Methacrylyl-CoA <-> (S)-3-Hydroxyisobutyryl-CoA in the cytosol. (S)-3-Hydroxyisobutyryl-CoA hydro-lyase (EC 4.2.1.17), encoded by FRAAU_RS02015 and FRAAU_RS09985.
- 2-methyl-3-hydroxy-butyryl-CoA <-> H2O + Tiglyl-CoA in the cytosol. (2S,3S)-3-Hydroxy-2-methylbutanoyl-CoA hydro-liase (EC 4.2.1.17), encoded by FRAAU_RS02015 and FRAAU_RS09985.